One subsystem of EMBL GEMs Phaeobacter gallaeciensis JL2886, a genome-scale metabolic model of Phaeobacter gallaeciensis JL2886: 7 reactions and 7 genes.
The model file names no subsystems; reactions are grouped by the subsystem or pathway that their identifiers have in BiGG, VMH, KEGG or MetaCyc, so a group may be only a fragment of its pathway.

reaction | equation | compartment | EC | gene rule | PMID
4 hydroxyphenylacetate 3 monooxygenase nadh | H+ + NADH + O2 + 4-Hydroxyphenylacetate -> H2O + NAD+ + 3-4-Dihydroxyphenylacetate | cytosol | 1.14.14.9 | WP_082996092.1 | -
3 4 dihydroxyphenylacetate 2 3 dioxygenase | O2 + 3-4-Dihydroxyphenylacetate -> H+ + 2-Hydroxy-5-carboxymethylmuconate-Semialdehyde | cytosol | 1.13.11.15 | WP_065271609.1 | -
4 carboxy 2 hydroxymuconate 6 semialdehyde dehydrogenase | H2O + NAD+ + 2-Hydroxy-5-carboxymethylmuconate-Semialdehyde -> 2 H+ + NADH + 5-Carboxymethyl-2-hydroxymuconate | cytosol | 1.2.1.60 | WP_065271608.1 | -
5 carboxymethyl 2 hydroxymuconate delta isomerase | 5-Carboxymethyl-2-hydroxymuconate -> 5-Carboxy-2-oxohept-3-enedioate | cytosol | 5.3.3.10 | WP_065271607.1 | -
5 carboxy 2 oxohept 3 enedioate decarboxylation | H+ + 5-Carboxy-2-oxohept-3-enedioate -> CO2 + 2-Hydroxyhepta-2-4-dienedioate | cytosol | - | WP_065272303.1 | -
2hh24dd hydratase | H2O + 2-Hydroxyhepta-2-4-dienedioate -> 4-Hydroxy-2-ketopimelate | cytosol | - | WP_065271613.1 | -
4h2kpi Lyase | 4-Hydroxy-2-ketopimelate -> Pyruvate + Succinic semialdehyde | cytosol | 4.1.2.52 | WP_065271614.1 | -

Genes: WP_065271613.1, WP_065271614.1, WP_065271608.1, WP_065271607.1, WP_065271609.1, WP_082996092.1, WP_065272303.1

Subsystem: 4 hydroxyphenylacetate catabolism